# Fatty acid metabolism - Sulfobacillus acidophilus TPY
KEGG pathway say01212
Organism: Sulfobacillus acidophilus TPY (Prokaryotes > Bacteria > Clostridia > Sulfobacillus)
The steps and any description are KEGG's general ones. This genome's genes are matched to them by orthology.
Class: Pathway map

[beta-Oxidation (module M00087, partly present)]
Step 1: Palmitoyl-CoA => trans-Hexadec-2-enoyl-CoA. Palmitoyl-CoA + FAD <=> trans-Hexadec-2-enoyl-CoA + FADH2 (R01279, EC 1.3.8.7). Catalysed by acyl-CoA dehydrogenase: TPY_1634, acd (TPY_2513).
Step 2: trans-Hexadec-2-enoyl-CoA <=> (S)-3-Hydroxyhexadecanoyl-CoA. (S)-3-Hydroxyhexadecanoyl-CoA <=> trans-Hexadec-2-enoyl-CoA + H2O (R04738, EC 4.2.1.17). Catalysed by enoyl-CoA hydratase: paaG (TPY_0690).
Step 3: (S)-3-Hydroxyhexadecanoyl-CoA <=> 3-Oxopalmitoyl-CoA. Reaction R04737. No gene is listed for this step.
Step 4: 3-Oxopalmitoyl-CoA <=> Tetradecanoyl-CoA + Acetyl-CoA. Tetradecanoyl-CoA + Acetyl-CoA <=> CoA + 3-Oxopalmitoyl-CoA (R03991, EC 2.3.1.16). Catalysed by acetyl-CoA acyltransferase: atoB (TPY_1632), atoB (TPY_2515).
Step 5: Tetradecanoyl-CoA => trans-Tetradec-2-enoyl-CoA. Tetradecanoyl-CoA + FAD <=> trans-Tetradec-2-enoyl-CoA + FADH2 (R03990, EC 1.3.8.7). Catalysed by acyl-CoA dehydrogenase: TPY_1634, acd.
Step 6: trans-Tetradec-2-enoyl-CoA <=> (S)-3-Hydroxytetradecanoyl-CoA. (S)-3-Hydroxytetradecanoyl-CoA <=> trans-Tetradec-2-enoyl-CoA + H2O (R04740, EC 4.2.1.17). Catalysed by enoyl-CoA hydratase: paaG.
Step 7: (S)-3-Hydroxytetradecanoyl-CoA <=> 3-Oxotetradecanoyl-CoA. Reaction R04739. No gene is listed for this step.
Step 8: 3-Oxotetradecanoyl-CoA <=> Lauroyl-CoA + Acetyl-CoA. Lauroyl-CoA + Acetyl-CoA <=> CoA + 3-Oxotetradecanoyl-CoA (R03858, EC 2.3.1.16). Catalysed by acetyl-CoA acyltransferase: atoB.
Step 9: Lauroyl-CoA => 2-trans-Dodecenoyl-CoA. Lauroyl-CoA + FAD <=> 2-trans-Dodecenoyl-CoA + FADH2 (R03857, EC 1.3.8.7). Catalysed by acyl-CoA dehydrogenase: TPY_1634, acd.
Step 10: 2-trans-Dodecenoyl-CoA <=> (S)-3-Hydroxydodecanoyl-CoA. (S)-3-Hydroxydodecanoyl-CoA <=> 2-trans-Dodecenoyl-CoA + H2O (R04170, EC 4.2.1.17). Catalysed by enoyl-CoA hydratase: paaG.
Step 11: (S)-3-Hydroxydodecanoyl-CoA <=> 3-Oxododecanoyl-CoA. Reaction R04741. No gene is listed for this step.
Step 12: 3-Oxododecanoyl-CoA <=> Decanoyl-CoA + Acetyl-CoA. Decanoyl-CoA + Acetyl-CoA <=> CoA + 3-Oxododecanoyl-CoA (R04742, EC 2.3.1.16). Catalysed by acetyl-CoA acyltransferase: atoB.
Step 13: Decanoyl-CoA => trans-Dec-2-enoyl-CoA. Decanoyl-CoA + FAD <=> trans-Dec-2-enoyl-CoA + FADH2 (R04754, EC 1.3.8.7). Catalysed by acyl-CoA dehydrogenase: TPY_1634, acd.
Step 14: trans-Dec-2-enoyl-CoA <=> (S)-Hydroxydecanoyl-CoA. (S)-Hydroxydecanoyl-CoA <=> trans-Dec-2-enoyl-CoA + H2O (R04744, EC 4.2.1.17). Catalysed by enoyl-CoA hydratase: paaG.
Step 15: (S)-Hydroxydecanoyl-CoA <=> 3-Oxodecanoyl-CoA. Reaction R04743. No gene is listed for this step.
Step 16: 3-Oxodecanoyl-CoA <=> Octanoyl-CoA + Acetyl-CoA. Octanoyl-CoA + Acetyl-CoA <=> CoA + 3-Oxodecanoyl-CoA (R03778, EC 2.3.1.16). Catalysed by acetyl-CoA acyltransferase: atoB.
Step 17: Octanoyl-CoA => trans-Oct-2-enoyl-CoA. Octanoyl-CoA + FAD <=> trans-Oct-2-enoyl-CoA + FADH2 (R03777, EC 1.3.8.7). Catalysed by acyl-CoA dehydrogenase: TPY_1634, acd.
Step 18: trans-Oct-2-enoyl-CoA <=> (S)-3-Hydroxyoctanoyl-CoA. (S)-3-Hydroxyoctanoyl-CoA <=> trans-Oct-2-enoyl-CoA + H2O (R04746, EC 4.2.1.17). Catalysed by enoyl-CoA hydratase: paaG.
Step 19: (S)-3-Hydroxyoctanoyl-CoA <=> 3-Oxooctanoyl-CoA. Reaction R04745. No gene is listed for this step.
Step 20: 3-Oxooctanoyl-CoA <=> Hexanoyl-CoA + Acetyl-CoA. Hexanoyl-CoA + Acetyl-CoA <=> CoA + 3-Oxooctanoyl-CoA (R04747, EC 2.3.1.16). Catalysed by acetyl-CoA acyltransferase: atoB.
Step 21: Hexanoyl-CoA => trans-Hex-2-enoyl-CoA. Hexanoyl-CoA + FAD <=> trans-Hex-2-enoyl-CoA + FADH2 (R04751, EC 1.3.8.7). Catalysed by acyl-CoA dehydrogenase: TPY_1634, acd.
Step 22: trans-Hex-2-enoyl-CoA <=> (S)-Hydroxyhexanoyl-CoA. (S)-Hydroxyhexanoyl-CoA <=> trans-Hex-2-enoyl-CoA + H2O (R04749, EC 4.2.1.17). Catalysed by enoyl-CoA hydratase: paaG.
Step 23: (S)-Hydroxyhexanoyl-CoA <=> 3-Oxohexanoyl-CoA. Reaction R04748. No gene is listed for this step.
Step 24: 3-Oxohexanoyl-CoA <=> Butanoyl-CoA + Acetyl-CoA. Acetyl-CoA + Butanoyl-CoA <=> CoA + 3-Oxohexanoyl-CoA (R01177, EC 2.3.1.16, 2.3.1.9). Catalysed by acetyl-CoA C-acetyltransferase: atoB (TPY_0957), atoB (TPY_1835); acetyl-CoA acyltransferase: atoB.
Step 25: Butanoyl-CoA <=> Crotonoyl-CoA. Butanoyl-CoA + FAD <=> FADH2 + Crotonoyl-CoA (R01175, EC 1.3.8.7). Catalysed by acyl-CoA dehydrogenase: TPY_1634, acd.
Step 26: Crotonoyl-CoA <=> (S)-3-Hydroxybutanoyl-CoA. (S)-3-Hydroxybutanoyl-CoA <=> Crotonoyl-CoA + H2O (R03026, EC 4.2.1.17). Catalysed by enoyl-CoA hydratase: paaG.
Step 27: (S)-3-Hydroxybutanoyl-CoA <=> Acetoacetyl-CoA. Reaction R01975. No gene is listed for this step.
Step 28: Acetoacetyl-CoA <=> Acetyl-CoA. 2 Acetyl-CoA <=> CoA + Acetoacetyl-CoA (R00238, EC 2.3.1.16, 2.3.1.9). Catalysed by acetyl-CoA C-acetyltransferase: atoB; acetyl-CoA acyltransferase: atoB.

[Fatty acid biosynthesis, initiation (module M00082, partly present)]
Step 1: Acetyl-CoA => Malonyl-CoA. ATP + Acetyl-CoA + HCO3- <=> ADP + Orthophosphate + Malonyl-CoA (R00742, EC 6.4.1.2). Catalysed by acetyl-CoA carboxylase, biotin carboxylase subunit: accC (TPY_3297); acetyl-CoA carboxylase biotin carboxyl carrier protein: oadA (TPY_2613).
Step 2: Malonyl-CoA => Malonyl-[acyl-carrier protein]. Malonyl-CoA + Acyl-carrier protein <=> CoA + Malonyl-[acyl-carrier protein] (R01626, EC 2.3.1.39). Catalysed by [acyl-carrier-protein] S-malonyltransferase: fabD (TPY_1216), TPY_3096.
Step 3: From the substrate of step 1: Acetyl-CoA => Acetyl-[acyl-carrier protein]. Reaction R01624. No gene is listed for this step.
Step 4: Acetyl-[acyl-carrier protein] + Malonyl-[acyl-carrier protein] => Acetoacetyl-[acp]. Acetyl-[acyl-carrier protein] + Malonyl-[acyl-carrier protein] <=> Acetoacetyl-[acp] + CO2 + Acyl-carrier protein (R04355, EC 2.3.1.179). Catalysed by 3-oxoacyl-[acyl-carrier-protein] synthase II: fabF (TPY_1219), TPY_2087, TPY_3097.
  Alternative to steps 3-4: Acetyl-CoA + Malonyl-[acyl-carrier protein] => Acetoacetyl-[acp]. Acetyl-CoA + Malonyl-[acyl-carrier protein] <=> Acetoacetyl-[acp] + CoA + CO2 (R10707, EC 2.3.1.180). Catalysed by 3-oxoacyl-[acyl-carrier-protein] synthase III: fabH (TPY_1215), TPY_3761.

[Further reactions]
  Acetoacetyl-[acp] => (3R)-3-Hydroxybutanoyl-[acyl-carrier protein]. (3R)-3-Hydroxybutanoyl-[acyl-carrier protein] + NADP+ <=> Acetoacetyl-[acp] + NADPH + H+ (R04533, EC 1.1.1.100). Catalysed by 3-oxoacyl-[acyl-carrier protein] reductase: fabG (TPY_1217), TPY_1286, fabG (TPY_1593), fabG (TPY_1836), TPY_2199.
  But-2-enoyl-[acyl-carrier protein] => Butyryl-[acp]. Butyryl-[acp] + NAD+ <=> But-2-enoyl-[acyl-carrier protein] + NADH + H+ (R04429, EC 1.3.1.9). Catalysed by enoyl-[acyl-carrier protein] reductase I: fabI (TPY_3552).
  But-2-enoyl-[acyl-carrier protein] => Butyryl-[acp]. Butyryl-[acp] + NADP+ <=> But-2-enoyl-[acyl-carrier protein] + NADPH + H+ (R04430, EC 1.3.1.10, 1.3.1.104). Catalysed by enoyl-[acyl-carrier protein] reductase I: fabI; enoyl-[acyl-carrier protein] reductase III: TPY_3095, fabL (TPY_3240).
  Butyryl-[acp] + Malonyl-[acyl-carrier protein] => 3-Oxohexanoyl-[acp]. Butyryl-[acp] + Malonyl-[acyl-carrier protein] <=> 3-Oxohexanoyl-[acp] + CO2 + Acyl-carrier protein (R04952, EC 2.3.1.179). Catalysed by 3-oxoacyl-[acyl-carrier-protein] synthase II: fabF, TPY_2087, TPY_3097.
  3-Oxohexanoyl-[acp] => (3R)-3-Hydroxyhexanoyl-[acyl-carrier protein]. (3R)-3-Hydroxyhexanoyl-[acyl-carrier protein] + NADP+ <=> 3-Oxohexanoyl-[acp] + NADPH + H+ (R04953, EC 1.1.1.100). Catalysed by 3-oxoacyl-[acyl-carrier protein] reductase: fabG, TPY_1286, TPY_2199.
  trans-Hex-2-enoyl-[acp] => Hexanoyl-[acp]. Hexanoyl-[acp] + NAD+ <=> trans-Hex-2-enoyl-[acp] + NADH + H+ (R04955, EC 1.3.1.9). Catalysed by enoyl-[acyl-carrier protein] reductase I: fabI.
  trans-Hex-2-enoyl-[acp] => Hexanoyl-[acp]. Hexanoyl-[acp] + NADP+ <=> trans-Hex-2-enoyl-[acp] + NADPH + H+ (R04956, EC 1.3.1.10, 1.3.1.104). Catalysed by enoyl-[acyl-carrier protein] reductase I: fabI; enoyl-[acyl-carrier protein] reductase III: TPY_3095, fabL.
  Hexanoyl-[acp] + Malonyl-[acyl-carrier protein] => 3-Oxooctanoyl-[acp]. Hexanoyl-[acp] + Malonyl-[acyl-carrier protein] <=> 3-Oxooctanoyl-[acp] + CO2 + Acyl-carrier protein (R04957, EC 2.3.1.179). Catalysed by 3-oxoacyl-[acyl-carrier-protein] synthase II: fabF, TPY_2087, TPY_3097.
  3-Oxooctanoyl-[acp] => (3R)-3-Hydroxyoctanoyl-[acyl-carrier protein]. (3R)-3-Hydroxyoctanoyl-[acyl-carrier protein] + NADP+ <=> 3-Oxooctanoyl-[acp] + NADPH + H+ (R04536, EC 1.1.1.100). Catalysed by 3-oxoacyl-[acyl-carrier protein] reductase: fabG, TPY_1286, TPY_2199.
  trans-Oct-2-enoyl-[acp] => Octanoyl-[acp]. Octanoyl-[acp] + NAD+ <=> trans-Oct-2-enoyl-[acp] + NADH + H+ (R04958, EC 1.3.1.9). Catalysed by enoyl-[acyl-carrier protein] reductase I: fabI.
  trans-Oct-2-enoyl-[acp] => Octanoyl-[acp]. Octanoyl-[acp] + NADP+ <=> trans-Oct-2-enoyl-[acp] + NADPH + H+ (R04959, EC 1.3.1.10, 1.3.1.104). Catalysed by enoyl-[acyl-carrier protein] reductase I: fabI; enoyl-[acyl-carrier protein] reductase III: TPY_3095, fabL.
  Octanoyl-[acp] + Malonyl-[acyl-carrier protein] => 3-Oxodecanoyl-[acp]. Octanoyl-[acp] + Malonyl-[acyl-carrier protein] <=> 3-Oxodecanoyl-[acp] + CO2 + Acyl-carrier protein (R04960, EC 2.3.1.179). Catalysed by 3-oxoacyl-[acyl-carrier-protein] synthase II: fabF, TPY_2087, TPY_3097.
  3-Oxodecanoyl-[acp] => (3R)-3-Hydroxydecanoyl-[acyl-carrier protein]. (3R)-3-Hydroxydecanoyl-[acyl-carrier protein] + NADP+ <=> 3-Oxodecanoyl-[acp] + NADPH (R04534, EC 1.1.1.100). Catalysed by 3-oxoacyl-[acyl-carrier protein] reductase: fabG, TPY_1286, TPY_2199.
  trans-Dec-2-enoyl-[acp] => Decanoyl-[acp]. Decanoyl-[acp] + NAD+ <=> trans-Dec-2-enoyl-[acp] + NADH + H+ (R04961, EC 1.3.1.9). Catalysed by enoyl-[acyl-carrier protein] reductase I: fabI.
  trans-Dec-2-enoyl-[acp] => Decanoyl-[acp]. Decanoyl-[acp] + NADP+ <=> trans-Dec-2-enoyl-[acp] + NADPH + H+ (R04962, EC 1.3.1.10, 1.3.1.104). Catalysed by enoyl-[acyl-carrier protein] reductase I: fabI; enoyl-[acyl-carrier protein] reductase III: TPY_3095, fabL.
  Decanoyl-[acp] + Malonyl-[acyl-carrier protein] => 3-Oxododecanoyl-[acp]. Decanoyl-[acp] + Malonyl-[acyl-carrier protein] <=> 3-Oxododecanoyl-[acp] + CO2 + Acyl-carrier protein (R04963, EC 2.3.1.179). Catalysed by 3-oxoacyl-[acyl-carrier-protein] synthase II: fabF, TPY_2087, TPY_3097.
  3-Oxododecanoyl-[acp] => (3R)-3-Hydroxydodecanoyl-[acyl-carrier protein]. (3R)-3-Hydroxydodecanoyl-[acyl-carrier protein] + NADP+ <=> 3-Oxododecanoyl-[acp] + NADPH + H+ (R04964, EC 1.1.1.100). Catalysed by 3-oxoacyl-[acyl-carrier protein] reductase: fabG, TPY_1286, TPY_2199.
  trans-Dodec-2-enoyl-[acp] => Dodecanoyl-[acyl-carrier protein]. Dodecanoyl-[acyl-carrier protein] + NAD+ <=> trans-Dodec-2-enoyl-[acp] + NADH + H+ (R04724, EC 1.3.1.9). Catalysed by enoyl-[acyl-carrier protein] reductase I: fabI.
  trans-Dodec-2-enoyl-[acp] => Dodecanoyl-[acyl-carrier protein]. Dodecanoyl-[acyl-carrier protein] + NADP+ <=> trans-Dodec-2-enoyl-[acp] + NADPH + H+ (R04725, EC 1.3.1.10, 1.3.1.104). Catalysed by enoyl-[acyl-carrier protein] reductase I: fabI; enoyl-[acyl-carrier protein] reductase III: TPY_3095, fabL.
  Dodecanoyl-[acyl-carrier protein] + Malonyl-[acyl-carrier protein] => 3-Oxotetradecanoyl-[acp]. Dodecanoyl-[acyl-carrier protein] + Malonyl-[acyl-carrier protein] <=> 3-Oxotetradecanoyl-[acp] + CO2 + Acyl-carrier protein (R04726, EC 2.3.1.179). Catalysed by 3-oxoacyl-[acyl-carrier-protein] synthase II: fabF, TPY_2087, TPY_3097.
  3-Oxotetradecanoyl-[acp] => (3R)-3-Hydroxytetradecanoyl-[acyl-carrier protein]. (3R)-3-Hydroxytetradecanoyl-[acyl-carrier protein] + NADP+ <=> 3-Oxotetradecanoyl-[acp] + NADPH + H+ (R04566, EC 1.1.1.100). Catalysed by 3-oxoacyl-[acyl-carrier protein] reductase: fabG, TPY_1286, TPY_2199.
  trans-Tetradec-2-enoyl-[acp] => Tetradecanoyl-[acp]. Tetradecanoyl-[acp] + NAD+ <=> trans-Tetradec-2-enoyl-[acp] + NADH + H+ (R04966, EC 1.3.1.9). Catalysed by enoyl-[acyl-carrier protein] reductase I: fabI.
  trans-Tetradec-2-enoyl-[acp] => Tetradecanoyl-[acp]. Tetradecanoyl-[acp] + NADP+ <=> trans-Tetradec-2-enoyl-[acp] + NADPH + H+ (R04967, EC 1.3.1.10, 1.3.1.104). Catalysed by enoyl-[acyl-carrier protein] reductase I: fabI; enoyl-[acyl-carrier protein] reductase III: TPY_3095, fabL.
  Tetradecanoyl-[acp] + Malonyl-[acyl-carrier protein] => 3-Oxohexadecanoyl-[acp]. Tetradecanoyl-[acp] + Malonyl-[acyl-carrier protein] <=> 3-Oxohexadecanoyl-[acp] + CO2 + Acyl-carrier protein (R04968, EC 2.3.1.179). Catalysed by 3-oxoacyl-[acyl-carrier-protein] synthase II: fabF, TPY_2087, TPY_3097.
  3-Oxohexadecanoyl-[acp] => (3R)-3-Hydroxypalmitoyl-[acyl-carrier protein]. (3R)-3-Hydroxypalmitoyl-[acyl-carrier protein] + NADP+ <=> 3-Oxohexadecanoyl-[acp] + NADPH + H+ (R04543, EC 1.1.1.100). Catalysed by 3-oxoacyl-[acyl-carrier protein] reductase: fabG, TPY_1286, TPY_2199.
  trans-Hexadec-2-enoyl-[acp] => Hexadecanoyl-[acp]. Hexadecanoyl-[acp] + NAD+ <=> trans-Hexadec-2-enoyl-[acp] + NADH + H+ (R04969, EC 1.3.1.9). Catalysed by enoyl-[acyl-carrier protein] reductase I: fabI.
  trans-Hexadec-2-enoyl-[acp] => Hexadecanoyl-[acp]. Hexadecanoyl-[acp] + NADP+ <=> trans-Hexadec-2-enoyl-[acp] + NADPH + H+ (R04970, EC 1.3.1.10, 1.3.1.104). Catalysed by enoyl-[acyl-carrier protein] reductase I: fabI; enoyl-[acyl-carrier protein] reductase III: TPY_3095, fabL.
  Hexadecanoic acid => Palmitoyl-CoA. ATP + Hexadecanoic acid + CoA <=> AMP + Palmitoyl-CoA + Diphosphate (R01280, EC 6.2.1.3). Catalysed by long-chain-fatty-acid---CoA ligase: caiC (TPY_1265), fadD (TPY_1834), fadD (TPY_3609).
  Hexadecanoyl-[acp] => 3-Oxostearoyl-[acp]. Hexadecanoyl-[acp] + Malonyl-[acyl-carrier protein] <=> 3-Oxostearoyl-[acp] + Acyl-carrier protein + CO2 (R07762, EC 2.3.1.179). Catalysed by 3-oxoacyl-[acyl-carrier-protein] synthase II: fabF, TPY_2087, TPY_3097.
  3-Oxostearoyl-[acp] => (3R)-3-Hydroxyoctadecanoyl-[acyl-carrier protein]. 3-Oxostearoyl-[acp] + NADPH + H+ <=> (3R)-3-Hydroxyoctadecanoyl-[acyl-carrier protein] + NADP+ (R07763, EC 1.1.1.100). Catalysed by 3-oxoacyl-[acyl-carrier protein] reductase: fabG, TPY_1286, TPY_2199.
  (2E)-Octadecenoyl-[acp] => Octadecanoyl-[acyl-carrier protein]. (2E)-Octadecenoyl-[acp] + NADH + H+ <=> Octadecanoyl-[acyl-carrier protein] + NAD+ (R07765, EC 1.3.1.9). Catalysed by enoyl-[acyl-carrier protein] reductase I: fabI.
  Links Octadecanoyl-[acyl-carrier protein] and Oleoyl-[acyl-carrier protein]. Octadecanoyl-[acyl-carrier protein] + 2 Reduced ferredoxin + Oxygen + 2 H+ <=> Oleoyl-[acyl-carrier protein] + 2 Oxidized ferredoxin + 2 H2O (R03370, EC 1.14.19.2). Catalysed by acyl-[acyl-carrier protein] desaturase: TPY_2839.

[Modules complete in this genome]
  beta-Oxidation, acyl-CoA synthesis (M00086)
